AGORA2 Escherichia coli PA14: ROS detoxification
Organism: Escherichia coli PA14
3 reactions and 8 genes.

- 2 H+ + 2 superoxide → Hydrogen peroxide + O2 in the cytosol. Superoxide Dismutase (EC 1.15.1.1), encoded by ECPA14_RS26725 or ECPA14_RS13170 or (ECPA14_RS07020 or ECPA14_RS13120). KEGG R00275; MetaNetX MNXR104498.
- Hydrogen peroxide + Reduced thioredoxin → 2 H2O + Oxidized thioredoxin in the cytosol. hydrogen peroxide reductase (thioredoxin) (EC 1.11.1.7), encoded by ECPA14_RS26045. MetaNetX MNXR84323.
- 2 Hydrogen peroxide → 2 H2O + O2 in the cytosol. Hydrogen-Peroxide:Hydrogen-Peroxide Oxidoreductase Ec:1.11.1.6, encoded by ECPA14_RS26945 or ECPA14_RS00275 or ECPA14_RS13565. MetaNetX MNXR1045.